# Cardiolipin Biosynthesis CL(8:0/11:0/13:0/i-21:0) (SMP0304564)

Organism: Mus musculus
Category: Metabolite Pathway / Metabolic

## Summary
Cardiolipin (CL) is an important component of the inner mitochondrial membrane where it constitutes about 20% of the total lipid composition. It is essential for the optimal function of numerous enzymes that are involved in mitochondrial energy metabolism (Wikipedia). Cardiolipin biosynthesis occurs mainly in the mitochondria, but there also exists an alternative synthesis route for CDP-diacylglycerol that takes place in the endoplasmic reticulum. This second route may supplement this pathway. All membrane-localized enzymes are coloured dark green in the image. First, dihydroxyacetone phosphate (or glycerone phosphate) from glycolysis is used by the cytosolic enzyme glycerol-3-phosphate dehydrogenase [NAD(+)] to synthesize sn-glycerol 3-phosphate. Second, the mitochondrial outer membrane enzyme glycerol-3-phosphate acyltransferase esterifies an acyl-group to the sn-1 position of sn-glycerol 3-phosphate to form 1-acyl-sn-glycerol 3-phosphate (lysophosphatidic acid or LPA). Third, the enzyme 1-acyl-sn-glycerol-3-phosphate acyltransferase converts LPA into phosphatidic acid (PA or 1,2-diacyl-sn-glycerol 3-phosphate) by esterifying an acyl-group to the sn-2 position of the glycerol backbone. PA is then transferred to the inner mitochondrial membrane to continue cardiolipin synthesis. Fourth, magnesium-dependent phosphatidate cytidylyltransferase catalyzes the conversion of PA into CDP-diacylglycerol. Fifth, CDP-diacylglycerol--glycerol-3-phosphate 3-phosphatidyltransferase synthesizes phosphatidylglycerophosphate (PGP). Sixth, phosphatidylglycerophosphatase and protein-tyrosine phosphatase dephosphorylates PGP to form phosphatidylglycerol (PG). Last, cardiolipin synthase catalyzes the synthesis of cardiolipin by transferring a phosphatidyl group from a second CDP-diacylglycerol to PG. It requires a divalent metal cation cofactor.

## Reactions among these elements
1. Dihydroxyacetone phosphate + NADH => Glycerol 3-phosphate + NAD; catalysed by Glycerol-3-phosphate dehydrogenase [NAD(+)], cytoplasmic (Gpd1)
2. Octanoyl-CoA + Glycerol 3-phosphate => Coenzyme A + LysoPA(8:0/0:0); catalysed by Glycerol-3-phosphate acyltransferase (Gpam)

## Proteins
Glycerol-3-phosphate dehydrogenase [NAD(+)], cytoplasmic (Gpd1, P13707); Glycerol-3-phosphate dehydrogenase [NAD(+)], cytoplasmic (Gpd1, Q5DTS5); 1-Acyl-sn-glycerol-3-phosphate acyltransferase epsilon (Agpat5, Q9D1E8); 1-acyl-sn-glycerol-3-phosphate acyltransferase epsilon (Agpat5, Q8CGN6); Phosphatidate cytidylyltransferase 2 (Cds2, Q99L43); Phosphatidate cytidylyltransferase 2 (Cds2, Q6NSU1); CDP-diacylglycerol--glycerol-3-phosphate 3-phosphatidyltransferase, mitochondrial (Pgs1, Q8BHF7); CDP-diacylglycerol--glycerol-3-phosphate 3-phosphatidyltransferase, mitochondrial (Pgs1, Q8R4R7); Phosphatidylglycerophosphatase and protein-tyrosine phosphatase 1 (Ptpmt1, Q66GT5); Phosphatidylglycerophosphatase and protein-tyrosine phosphatase 1 (Ptpmt1, Q9D622); Glycerol-3-phosphate acyltransferase; Cardiolipin synthase

## Genes in the diagram
Gpam, Crls1

## Metabolites
Coenzyme A; Cytidine monophosphate; Cytidine triphosphate; Dihydroxyacetone phosphate; Glycerol 3-phosphate; Hydrogen Ion; LysoPA(8:0/0:0); NAD; NADH; Octanoyl-CoA; PG(16:0/16:0); Phosphate; Pyrophosphate; Undecanoyl-CoA; Water

## References
PMID 3027100, PMID 3755721, PMID 3015943, PMID 1721057, PMID 16682971, PMID 16141072